Nitrogen metabolism in an organism or community that the file does not name
Subsystem of SRR9205925.asm1 (Gibbons-Lab/2021_microbiome_course_data), a genome-scale metabolic model of an organism or community that the file does not name. It holds 14 reactions and 11 genes.
The model file names no subsystems; reactions are grouped by the subsystem or pathway that their identifiers have in BiGG, VMH, KEGG or MetaCyc, so a group may be only a fragment of its pathway.

1. Agmatine deaminase, EC 3.5.3.12
   Agmatine + H2O => N-Carbamoylputrescine + Ammonium  (cytosol)
   Genes: k141_35_141
   Rhea 18037, 18038; KEGG R01416; MetaNetX MNXR95529

2. N-carbamoylputrescine amidohydrolase
   N-Carbamoylputrescine + 2 H2O + H+ => Bicarbonate + Ammonium + Putrescine  (cytosol)
   Genes: k141_35_142
   MetaNetX MNXR96483

3. Allantoinase, EC 3.5.2.5
   Allantoin + H2O => Allantoate + H+  (cytosol)
   Genes: k141_89_27
   Rhea 30819, 30820; MetaNetX MNXR95769

4. Glycine cleavage system, cytosol, EC 1.4.4.2, 1.8.1.4, 2.1.2.10
   CO2 + 5,10-Methylenetetrahydrofolate + NADH + Ammonium => Glycine + NAD+ + 5,6,7,8-Tetrahydrofolate  (cytosol)
   Genes: k141_124_6
   Rhea 27758, 27759; KEGG R01221; MetaNetX MNXR100330

5. NADH:flavorubredoxin oxidoreductase, EC 1.7.1.14
   H+ + NADH + 2 Nitric oxide => H2O + Nitrous oxide + NAD+  (cytosol)
   Genes: k141_127_12 or (k141_112_31 and k141_127_12)
   Rhea 29607, 29608; KEGG R02492; MetaNetX MNXR101954

6. Nitrous oxide reductase (nadh), EC 1.7.99.6
   H+ + Nitrous oxide + NADH => H2O + Nitrogen + NAD+  (cytosol)
   Genes: k141_106_120
   MetaNetX MNXR101796

7. Nitrite Reductase (NADPH), EC 1.7.1.4
   5 H+ + 3 NADPH + Nitrite => 2 H2O + 3 NADP+ + Ammonium  (cytosol)
   Genes: k141_113_7
   Rhea 24632, 24633; KEGG R00789; MetaNetX MNXR102063

8. Nitrite Reductase (Ubiquinole-8, periplasm)
   2 H+ [periplasm] + Nitrite [periplasm] + 3 Ubiquinol-8 [cytosol] => 2 H2O [periplasm] + Ammonium [periplasm] + 3 Ubiquinone-8 [cytosol]
   Genes: k141_41_93
   Rhea 29155, 29156; MetaNetX MNXR102064

9. Nitrite Reductase (Menaquinole-8, periplasm)
   2 H+ [periplasm] + 3 Menaquinol 8 [cytosol] + Nitrite [periplasm] => 2 H2O [periplasm] + 3 Menaquinone 8 [cytosol] + Ammonium [periplasm]
   Genes: k141_41_93
   Rhea 29163, 29164; MetaNetX MNXR102065

10. Nitrite reductase (NADH)
   4 H+ + 3 NADH + Nitrite => H2O + 3 NAD+ + Ammonium hydroxide  (cytosol)
   Genes: k141_113_7
   MetaNetX MNXR102068

11. Nitrite reductase (NADPH), EC 1.7.1.4
   4 H+ + 3 NADPH + Nitrite => H2O + 3 NADP+ + Ammonium hydroxide  (cytosol)
   Genes: k141_113_7
   MetaNetX MNXR102069

12. Ureidoglycolate hydrolase, EC 3.5.1.116, 3.5.3.19
   H2O + 2 H+ + (-)-Ureidoglycolate => CO2 + Glyoxylate + 2 Ammonium  (cytosol)
   Rhea 19809, 19810; KEGG R00469; MetaNetX MNXR105091

13. Glutamate dehydrogenase (NAD), EC 1.4.1.2, 1.4.1.3, 1.4.1.4
   L-Glutamate + H2O + NAD+ <=> 2-Oxoglutarate + 2 H+ + NADH + Ammonia  (cytosol)
   Genes: k141_133_10
   Rhea 15133, 15134; KEGG R00243; MetaNetX MNXR100085

14. L-glutamate ferredoxin oxidoreductase, EC 1.4.7.1
   2-Oxoglutarate + 2 Reduced ferredoxin + L-Glutamine + 2 H+ => 2 Oxidized ferredoxin + 2 L-Glutamate  (cytosol)
   Genes: k141_67_18
   KEGG R00021; MetaNetX MNXR100245